The Consensus Genome-Scale Metabolic Model of Yeast (hongzhonglu/digital_cell_course): Cysteine and methionine metabolism
Organism: Saccharomyces cerevisiae S288C
23 reactions and 25 genes.

reaction | equation | compartment | EC | gene rule | PMID
r_0075: 5'-methylthioadenosine phosphorylase | 5'-S-methyl-5'-thioadenosine + phosphate => adenine + S-methyl-5-thio-alpha-D-ribose 1-phosphate | cytoplasm | 2.4.2.28 | MEU1 | 14506228
r_0087: 5-methylthioribose-1-phosphate isomerase | S-methyl-5-thio-alpha-D-ribose 1-phosphate <=> S-methyl-5-thio-D-ribulose 1-phosphate | cytoplasm | - | MRI1 | 14506228
r_0086: 5-methylthio-5-deoxy-D-ribulose 1-phosphate dehydratase | S-methyl-5-thio-D-ribulose 1-phosphate => 5-(methylsulfanyl)-2,3-dioxopentyl phosphate + H2O | cytoplasm | - | MDE1 | 14506228
r_0013: 2,3-diketo-5-methylthio-1-phosphopentane degradation reaction | 5-(methylsulfanyl)-2,3-dioxopentyl phosphate + 3 H2O => 4-methylthio-2-oxobutanoate + formate + 6 H+ + phosphate | cytoplasm | 1.13.11.54, 3.1.3.77 | UTR4 and ADI1 | 14506228
r_0026: 2-keto-4-methylthiobutyrate transamination | 4-methylthio-2-oxobutanoate + L-glutamate => 2-oxoglutarate + L-methionine | cytoplasm | - | BAT1 or BAT2 or ARO8 or ARO9 | 14506228
r_4355: 2-aminobutanoate:2-oxoglutarate aminotransferase | 2-oxobutanoate + L-glutamate <=> 2-oxoglutarate + 2-aminobutanoate | cytoplasm | 2.6.1.42 | - | -
r_0726: methionine adenosyltransferase | ATP + H2O + L-methionine => diphosphate + phosphate + S-adenosyl-L-methionine | cytoplasm | 2.5.1.6 | SAM2 or SAM1 | 194884
r_0359: diphthine synthase | 2-(3-amino-3-carboxypropyl)-L-histidine + S-adenosyl-L-methionine => 2-[3-carboxy-3-(methylammonio)propyl]-L-histidine + H+ + S-adenosyl-L-homocysteine | cytoplasm | 2.1.1.314 | DPH5 | 1508200
r_0144: adenosylhomocysteinase | H2O + S-adenosyl-L-homocysteine => adenosine + L-homocysteine | cytoplasm | 3.3.1.1 | SAH1 | 15556636
r_0544: homocysteine S-methyltransferase | L-homocysteine + S-adenosyl-L-methionine => H+ + L-methionine + S-adenosyl-L-homocysteine | cytoplasm | 2.1.1.10 | MHT1 or SAM4 | 11013242
r_4186: L-methionine:thioredoxin-disulfide S-oxidoreductase | H2O + L-methionine + TRX1 disulphide <=> H+ + TRX1 + L-methionine (S)-S-oxide | cytoplasm | 1.8.4.11 | MXR1 | -
r_4397: N-Acyl-Aliphatic-L-Amino Acid Amidohydrolase | H2O + N(alpha)-acetyl-L-methionine <=> acetate + L-methionine | cytoplasm | 3.5.1.14 | - | -
r_0727: methionine synthase | 5-methyltetrahydrofolate + L-homocysteine => L-methionine + THF | cytoplasm | 2.1.1.14 | MET6 | 16083849
r_4484: O4-succinyl-L-homoserine:hydrogen sulfide S-(3-amino-3-carboxypropyl)transferase; O-succinyl-L-homoserine succinate-lyase (adding hydrogen sulfide) | hydrogen sulfide + O-succinyl-L-homoserine <=> L-homocysteine + succinate | cytoplasm | 2.5.1.-, 2.5.1.48 | STR2 or HSU1 or YML082W | -
r_0815: O-succinylhomoserine lyase (L-cysteine) | L-cysteine + O-succinyl-L-homoserine <=> H+ + L-cystathionine + succinate | cytoplasm | 4.4.1.1 | HSU1 or YML082W or CYS3 | 8511969
r_0310: cystathionine g-lyase | H2O + L-cystathionine => 2-oxobutanoate + ammonium + L-cysteine | cytoplasm | 4.4.1.1 | CYS3 | 1577698
r_4380: Amino-Acid N-Acetyltransferase | CoA + H+ + N-acetyl-L-cysteine <=> acetyl-CoA + L-cysteine | cytoplasm | - | - | -
r_0549: homoserine O-trans-acetylase | acetyl-CoA + L-homoserine => CoA + O-acetyl-L-homoserine | cytoplasm | 2.3.1.31 | MET2 | 16232856
r_0813: O-acetylhomoserine (thiol)-lyase | hydrogen sulfide + O-acetyl-L-homoserine => acetate + L-homocysteine | cytoplasm | 2.5.1.47, 2.5.1.49 | MET17 | 15042590
r_4274: O-Succinyl-L-homoserine succinate-lyase (deaminating; 2-oxobutanoate-forming) | H2O + O-succinyl-L-homoserine => 2-oxobutanoate + ammonium + H+ + succinate | cytoplasm | 2.5.1.48 | HSU1 or YML082W | -
r_4325: Iron sulfur cluster assembly protein 2, mitochondrial (Iron sulfur cluster scaffold protein 2) | S-sulfanyl-[L-cysteine desulfurase] + [disordered-form [Fe-S] cluster scaffold protein] => S-sulfanyl-[cysteine desulfurase]-[disordered-form scaffold protein] complex | mitochondrion | - | ISU2 or ISU1 | -
r_4374: 3-Sulfino-L-alanine 4-carboxy-lyase | H2O + 3-sulfino-L-alanine => H+ + L-alanine + sulphite | cytoplasm | 3.13.1.- | - | -
r_4411: L-cysteate bisulfite-lyase (deaminating) | H2O + L-cysteate => ammonium + H+ + pyruvate + sulphite | cytoplasm | 4.4.1.25 | - | -

Genes: UTR4, ADI1, BAT1, BAT2, ARO8, ARO9, MEU1, MDE1, MRI1, SAH1, CYS3, DPH5, MHT1, SAM4, MET2, SAM2, SAM1, MET6, MET17, HSU1, YML082W, MXR1, ISU2, ISU1, STR2